Phenylalanine metabolism in Campylobacter jejuni subsp jejuni S3
Subsystem of AGORA2 Campylobacter jejuni subsp jejuni S3, a genome-scale metabolic model of Campylobacter jejuni subsp jejuni S3, version 2.01. It holds 11 reactions and 14 genes.

reaction | equation | compartment | EC | gene rule | PMID
3-deoxy-D-arabino-heptulosonate 7-phosphate synthetase | D-Erythrose 4-phosphate + H2O + Phosphoenolpyruvate → 2-Dehydro-3-deoxy-D-arabino-heptonate 7-phosphate + phosphate | cytosol | 4.1.2.15 | unknown genes and CJS3_RS03795 | -
3-dehydroquinate synthase | 2-Dehydro-3-deoxy-D-arabino-heptonate 7-phosphate → 3-Dehydroquinate + phosphate | cytosol | 4.2.3.4 | CJS3_RS05205 or WP_002852978.1 | -
3-dehydroquinate dehydratase, irreversible | 3-Dehydroquinate → 3-Dehydroshikimate + H2O | cytosol | 4.2.1.10 | CJS3_RS00335 or WP_002852001.1 | -
shikimate dehydrogenase | 3-Dehydroshikimate + H+ + NADPH ⇌ NADP+ + Shikimate | cytosol | 1.1.1.25 | CJS3_RS01955 or WP_002858718.1 | -
shikimate kinase | ATP + Shikimate → ADP + H+ + Shikimate 5-phosphate | cytosol | 2.7.1.71 | 718271.4.375_1.peg | -
3-phosphoshikimate 1-carboxyvinyltransferase | Phosphoenolpyruvate + Shikimate 5-phosphate ⇌ 5-O-(1-Carboxyvinyl)-3-phosphoshikimate + phosphate | cytosol | 2.5.1.19 | 718271.4.930_6.peg | -
chorismate synthase | 5-O-(1-Carboxyvinyl)-3-phosphoshikimate → chorismate + phosphate | cytosol | 4.2.3.5 | 718271.4.1706.peg | -
chorismate mutase | chorismate → Prephenate | cytosol | 5.4.99.5 | 718271.4.301_10_13.peg | -
L-arogenate:2-oxoglutarate aminotransferase | L-Arogenate + Oxaloacetate ⇌ L-aspartate + Prephenate | cytosol | 2.6.1.57 | 718271.4.149_21.peg or 718271.4.302_17_20.peg or 718271.4.302_17_20.peg or 718271.4.807_21.peg | -
prephenate dehydratase | H+ + Prephenate → CO2 + H2O + keto-phenylpyruvate | cytosol | 4.2.1.51 | 718271.4.301_10_13.peg | -
Phenylalanine Transaminase | 2-Oxoglutarate + L-phenylalanine ⇌ L-glutamate + keto-phenylpyruvate | cytosol | 2.6.1.1, 2.6.1.42, 2.6.1.5, 2.6.1.57, 2.6.1.58, 2.6.1.9 | 718271.4.149_21.peg or 718271.4.302_17_20.peg or 718271.4.302_17_20.peg or 718271.4.807_21.peg | -